One subsystem of GCF_001423465 (apachecolab/GEM-Generation-Pipeline), a genome-scale metabolic model of an organism or community that the file does not name: 8 reactions and 10 genes.
The model file names no subsystems; reactions are grouped by the subsystem or pathway that their identifiers have in BiGG, VMH, KEGG or MetaCyc, so a group may be only a fragment of its pathway.

1. Isocitrate lyase, EC 4.1.3.1
   Isocitrate => Glyoxylate + Succinate  (cytosol)
   Genes: WP_049860096.1

2. Malate synthase, EC 2.3.3.9
   Acetyl-CoA + Glyoxylate + H2O => CoA + H+ + L-Malate  (cytosol)
   Genes: WP_056844265.1

3. Malic enzyme (NAD), EC 1.1.1.38, 1.1.1.39
   L-Malate + NAD+ => CO2 + NADH + Pyruvate  (cytosol)
   Genes: WP_056842739.1

4. Malic enzyme (NADP), EC 1.1.1.40
   L-Malate + NADP+ => CO2 + NADPH + Pyruvate  (cytosol)
   Genes: WP_049861763.1 or WP_056842739.1

5. Inorganic diphosphatase, EC 3.6.1.1
   H2O + Diphosphate => H+ + 2 Phosphate  (cytosol)
   Genes: WP_049860823.1 or WP_049862093.1 or WP_056843843.1 or WP_056844911.1

6. Inorganic triphosphatase, EC 3.6.1.25
   H2O + Inorganic triphosphate => H+ + Phosphate + Diphosphate  (cytosol)
   Genes: WP_049862093.1 or WP_056844911.1

7. Phosphoenolpyruvate carboxylase, EC 4.1.1.31
   CO2 + H2O + Phosphoenolpyruvate => H+ + Oxaloacetate + Phosphate  (cytosol)
   Genes: WP_056844231.1

8. Phosphoenolpyruvate carboxykinase, EC 4.1.1.49
   ATP + Oxaloacetate => ADP + CO2 + Phosphoenolpyruvate  (cytosol)
   Genes: WP_049860236.1

Subsystem: Anaplerotic Reactions